One subsystem of AGORA2 Escherichia coli KTE90, a genome-scale metabolic model of Escherichia coli KTE90, version 2.01: 28 reactions and 17 genes.

1. oxidoreductase, EC 1.14.13.-
   2-Octaprenyl-3-methyl-6-methoxy-1,4-benzoquinone + NADPH + O2 -> H2O + NADP+ + 2-Octaprenyl-3-methyl-5-hydroxy-6-methoxy-1,4-benzoquinone  (cytosol)
   Genes: 1169367.3.939_16.peg

2. 3-demethylubiquinone-9 3-o-methyltransferase, EC 2.1.1.64
   S-Adenosyl-L-methionine + 2-Octaprenyl-3-methyl-5-hydroxy-6-methoxy-1,4-benzoquinone <-> S-Adenosyl-L-homocysteine + Ubiquinone-8  (cytosol)
   Genes: 1169367.3.2651_11.peg or 1169367.3.2651_11.peg

3. S-adenosylmethione,2-demthylmenaquinone methyltransferase (menaquinone 7)
   S-Adenosyl-L-homocysteine + Menaquinol 7 + NADP+ -> 2-Demethylmenaquinone 7 + S-Adenosyl-L-methionine + NADPH  (cytosol)

4. 1,4-dihydroxy-2-naphthoate polyprenyltransferase, EC 2.5.1.74
   2-Demethylmenaquinone 7 + CO2 + NADH + Diphosphate -> 1,4-Dihydroxy-2-naphthoate + all-trans-Heptaprenyl diphosphate + NAD+  (cytosol)

5. 1,4-dihydroxy-2-naphthoate octaprenyltransferase
   1,4-Dihydroxy-2-naphthoate + all-trans-Octaprenyl diphosphate -> 2-Demethylmenaquinone 8 + CO2 + H+ + Diphosphate  (cytosol)
   Genes: 1169367.3.4386.peg

6. S-adenosylmethione:2-demthylmenaquinone methyltransferase (menaquinone 8)
   2-Demethylmenaquinone 8 + S-Adenosyl-L-methionine <-> S-Adenosyl-L-homocysteine + H+ + Menaquinone 8  (cytosol)
   Genes: 1169367.3.4287.peg

7. 1,4-dihydroxy-2-naphthoate octaprenyltransferase, EC 2.5.1.74
   1,4-Dihydroxy-2-naphthoate + H+ + all-trans-Octaprenyl diphosphate -> 2-Demethylmenaquinol 8 + CO2 + Diphosphate  (cytosol)

8. S-adenosylmethione:2-demthylmenaquinole methyltransferase (menaquinone 8), EC 2.1.1.163
   2-Demethylmenaquinol 8 + S-Adenosyl-L-methionine -> S-Adenosyl-L-homocysteine + H+ + Menaquinol 8  (cytosol)

9. 3-Dimethylubiquinonol 3-methyltransferase, EC 2.1.1.64
   2-Octaprenyl-3-methyl-5-hydroxy-6-methoxy-1,4-benzoquinol + S-Adenosyl-L-methionine -> S-Adenosyl-L-homocysteine + H+ + Ubiquinol-8  (cytosol)

10. 2-octaprenyl-6-hydroxyphenol methylase, EC 2.1.1.222, 2.1.1.64
   2-Octaprenyl-6-hydroxyphenol + S-Adenosyl-L-methionine -> 2-Octaprenyl-6-methoxyphenol + S-Adenosyl-L-homocysteine + H+  (cytosol)
   Genes: 1169367.3.2651_11.peg or 1169367.3.2651_11.peg

11. 2-octaprenyl-6-methoxyphenol hydroxylase, EC 1.14.13.-
   2-Octaprenyl-6-methoxyphenol + O2 -> 2-Octaprenyl-6-methoxy-1,4-benzoquinone + H2O  (cytosol)
   Genes: 1169367.3.3320.peg

12. 2-octaprenyl-6-methoxyphenol hydroxylase (anaerobic), EC 1.14.13.-
   2-Octaprenyl-6-methoxyphenol + 2 ATP + 3 H2O + NAD+ -> 2-Octaprenyl-6-methoxy-1,4-benzoquinol + 2 ADP + 3 H+ + NADH + 2 phosphate  (cytosol)

13. 2-Octaprenyl-6-methoxy-benzoquinol methylase, EC 2.1.1.201
   2-Octaprenyl-6-methoxy-1,4-benzoquinol + S-Adenosyl-L-methionine -> 2-Octaprenyl-3-methyl-6-methoxy- 1,4-benzoquinol + S-Adenosyl-L-homocysteine + H+  (cytosol)

14. 2-Octaprenyl-3-methyl-6-methoxy-1,4-benzoquinol hydroxylase (anaerobic), EC 1.14.13.-
   2-Octaprenyl-3-methyl-6-methoxy- 1,4-benzoquinol + 2 ATP + 3 H2O + NAD+ -> 2-Octaprenyl-3-methyl-5-hydroxy-6-methoxy-1,4-benzoquinol + 2 ADP + 3 H+ + NADH + 2 phosphate  (cytosol)

15. Chorismate pyruvate lyase, EC 4.1.3.40
   chorismate -> 4-hydroxybenzoate + Pyruvate  (cytosol)
   Genes: 1169367.3.4496_1.peg

16. Hydroxybenzoate octaprenyltransferase, EC 2.5.1.39
   4-hydroxybenzoate + all-trans-Octaprenyl diphosphate -> 3-Octaprenyl-4-hydroxybenzoate + Diphosphate  (cytosol)
   Genes: 1169367.3.4497_4.peg

17. Octaprenyl-hydroxybenzoate decarboxylase, EC 4.1.1.-
   3-Octaprenyl-4-hydroxybenzoate + H+ -> 2-Octaprenylphenol + CO2  (cytosol)
   Genes: 1169367.3.4295_6.peg

18. R04987, EC 1.14.13.-
   2-Octaprenylphenol + H+ + NADPH + O2 -> 2-Octaprenyl-6-hydroxyphenol + H2O + NADP+  (cytosol)
   Genes: 1169367.3.3319.peg

19. 2-Octaprenylphenol hydroxylase (anaerobic)
   2-Octaprenylphenol + 2 ATP + 3 H2O + NAD+ -> 2-Octaprenyl-6-hydroxyphenol + 2 ADP + 3 H+ + NADH + 2 phosphate  (cytosol)

20. 2 succinyl 6 hydroxy 2 4 cyclohexadiene 1 carboxylate synthase, EC 4.2.99.20, 2.2.1.9
   2-Oxoglutarate + H+ + Isochorismate <-> 2-Succinyl-6-hydroxy-2,4-cyclohexadiene-1-carboxylate + CO2 + Pyruvate  (cytosol)

21. O-succinylbenzoate-CoA synthase, EC 4.2.1.-
   2-Succinyl-6-hydroxy-2,4-cyclohexadiene-1-carboxylate -> H2O + o-Succinylbenzoate  (cytosol)
   Genes: 1169367.3.2679.peg

22. o-succinylbenzoate-CoA ligase, EC 6.2.1.26
   ATP + CoA + o-Succinylbenzoate -> AMP + Diphosphate + O-Succinylbenzoyl-CoA  (cytosol)
   Genes: 1169367.3.2678.peg

23. 1,4-dihydroxy-2-naphthoyl-CoA synthase
   H+ + O-Succinylbenzoyl-CoA -> 1,4-Dihydroxy-2-naphthoyl-CoA + H2O  (cytosol)
   Genes: WGU_RS10190

24. 1,4-dihydroxy-2-naphthoyl-CoA hydrolase
   1,4-Dihydroxy-2-naphthoyl-CoA + H2O -> CoA + 1,4-Dihydroxy-2-naphthoate + H+  (cytosol)
   Genes: 1169367.3.1990.peg

25. naphthoate synthase, EC 4.1.3.36
   O-Succinylbenzoyl-CoA -> CoA + 1,4-Dihydroxy-2-naphthoate  (cytosol)
   Genes: 1169367.3.2680.peg

26. isochorismate synthase, EC 5.4.99.6
   chorismate <-> Isochorismate  (cytosol)
   Genes: 1169367.3.2683.peg

27. 2-succinyl-5-enolpyruvyl-6-hydroxy-3-cyclohexene-1-carboxylic-acid synthase, EC 2.2.1.9
   2-Oxoglutarate + H+ + Isochorismate -> 2-Succinyl-5-enolpyruvyl-6-hydroxy-3-cyclohexene-1-carboxylate + CO2  (cytosol)
   Genes: 1169367.3.2682.peg

28. 2-succinyl-6-hydroxy-2,4-cyclohexadiene-1-carboxylate synthase, EC 4.2.99.20
   2-Succinyl-5-enolpyruvyl-6-hydroxy-3-cyclohexene-1-carboxylate -> 2-Succinyl-6-hydroxy-2,4-cyclohexadiene-1-carboxylate + Pyruvate  (cytosol)
   Genes: 1169367.3.2681.peg

Subsystem: Ubiquinone and other terpenoid-quinone biosynthesis